Lysine biosynthesis in an organism or community that the file does not name
Subsystem of SRR9221909.asm1 (Gibbons-Lab/2021_microbiome_course_data), a genome-scale metabolic model of an organism or community that the file does not name. It holds 4 reactions and 5 genes.
The model file names no subsystems; reactions are grouped by the subsystem or pathway that their identifiers have in BiGG, VMH, KEGG or MetaCyc, so a group may be only a fragment of its pathway.

- 2,3-Dihydrodipicolinate + H+ + NADH → NAD+ + 2,3,4,5-Tetrahydrodipicolinate in the cytosol. Dihydrodipicolinate reductase (NADH) reversible (EC 1.3.1.26), encoded by k79_45_99.
- Acetyl-CoA + H2O + 2,3,4,5-Tetrahydrodipicolinate ⇌ CoA + N-Acetyl-L-2-amino-6-oxopimelate in the cytosol. L-2,3,4,5-tetrahydrodipicolinate N2-acetyltransferase (EC 2.3.1.-, 2.3.1.89), encoded by k79_45_100.
- L-Glutamate + N-Acetyl-L-2-amino-6-oxopimelate ⇌ 2-Oxoglutarate + N6-Acetyl-LL-2,6-diaminoheptanedioate in the cytosol. E N-acetyl-L,L-diaminopimelate aminotransferase (EC 2.6.1.-), encoded by k79_106_110.
- H2O + N6-Acetyl-LL-2,6-diaminoheptanedioate ⇌ LL-2,6-Diaminoheptanedioate + Acetate in the cytosol. N-acetyl-L,L-diaminopimelate deacetylase (EC 3.5.1.47), encoded by k79_23_3 or k79_63_93.